Cholesterol metabolism in Listeria monocytogenes
Subsystem of Listeria_monocytogenes_SLCC_2540 (opencobra/cobratoolbox), a genome-scale metabolic model of Listeria monocytogenes. It holds 4 reactions and 6 genes.

1. Dimethylallyltranstransferase, EC 2.5.1.1
   Dimethylallyl diphosphate + Isopentenyl diphosphate → Geranyl diphosphate + Diphosphate  (cytosol)
   Genes: 879089.6.peg.1414

2. Geranyltranstransferase, EC 2.5.1.10
   Geranyl diphosphate + Isopentenyl diphosphate → Farnesyl diphosphate + Diphosphate  (cytosol)
   Genes: 879089.6.peg.1414

3. Farnesyltranstransferase, EC 2.5.1.29
   Farnesyl diphosphate + Isopentenyl diphosphate → 2-trans,6-trans,10-trans-geranylgeranyl diphosphate(3-) + Diphosphate  (cytosol)
   Genes: (879089.6.peg.2683 or 879089.6.peg.2013) or (879089.6.peg.2011 or 879089.6.peg.2684)

4. Farnesyltranstransferase (Trans, Trans, Cis-Geranylgeranyl Diphosphate-Generating), EC 2.5.1.-
   Farnesyl diphosphate + Isopentenyl diphosphate → Diphosphate + trans,trans,cis-Geranylgeranyl diphosphate  (cytosol)
   Genes: 879089.6.peg.1365